P1_B11 (Mvgnu/glyclact): Cofactor and Prosthetic Group Biosynthesis
Organism: an organism or community that the file does not name
98 reactions and 109 genes.
The model file names no subsystems; reactions are grouped by the subsystem or pathway that their identifiers have in BiGG, VMH, KEGG or MetaCyc, so a group may be only a fragment of its pathway.

reaction | equation | compartment | EC | gene rule | PMID
4-amino-4-deoxychorismate synthase | Chorismate + L-Glutamine => 4-amino-4-deoxychorismate + L-Glutamate | cytosol | 2.6.1.85 | MHIAMECG_04063 and MHIAMECG_04064 | -
4-aminobenzoate synthase | 4-amino-4-deoxychorismate => 4-Aminobenzoate + H+ + Pyruvate | cytosol | 4.1.3.38 | MHIAMECG_00247 or MHIAMECG_04062 | -
1-deoxy-D-xylulose 5-phosphate synthase | Glyceraldehyde 3-phosphate + H+ + Pyruvate => CO2 + 1-deoxy-D-xylulose 5-phosphate | cytosol | 2.2.1.7 | MHIAMECG_00058 | -
1-deoxy-D-xylulose reductoisomerase | 1-deoxy-D-xylulose 5-phosphate + H+ + NADPH => 2-C-methyl-D-erythritol 4-phosphate + NADP+ | cytosol | 1.1.1.267 | MHIAMECG_02578 | -
2-C-methyl-D-erythritol 4-phosphate cytidylyltransferase | 2-C-methyl-D-erythritol 4-phosphate + CTP + H+ => 4-(cytidine 5'-diphospho)-2-C-methyl-D-erythritol + Diphosphate | cytosol | 2.7.7.60 | MHIAMECG_03985 | -
4-(cytidine 5'-diphospho)-2-C-methyl-D-erythritol kinase | 4-(cytidine 5'-diphospho)-2-C-methyl-D-erythritol + ATP => 2-phospho-4-(cytidine 5'-diphospho)-2-C-methyl-D-erythritol + ADP + H+ | cytosol | 2.7.1.148 | MHIAMECG_04094 | -
2-C-methyl-D-erythritol 2,4-cyclodiphosphate synthase | 2-phospho-4-(cytidine 5'-diphospho)-2-C-methyl-D-erythritol => 2-C-methyl-D-erythritol 2,4-cyclodiphosphate + CMP | cytosol | 4.6.1.12 | MHIAMECG_03986 | -
2C-methyl-D-erythritol 2,4 cyclodiphosphate dehydratase | 2-C-methyl-D-erythritol 2,4-cyclodiphosphate + NADH => 1-hydroxy-2-methyl-2-(E)-butenyl 4-diphosphate + H2O + NAD+ | cytosol | - | MHIAMECG_00135 | -
1-hydroxy-2-methyl-2-(E)-butenyl 4-diphosphate reductase (dmpp) | 1-hydroxy-2-methyl-2-(E)-butenyl 4-diphosphate + H+ + NADH => Dimethylallyl diphosphate + H2O + NAD+ | cytosol | 1.17.1.2 | MHIAMECG_00144 or MHIAMECG_02885 | -
Dimethylallyltranstransferase | Dimethylallyl diphosphate + Isopentenyl diphosphate => Geranyl diphosphate + Diphosphate | cytosol | 2.5.1.1 | MHIAMECG_00059 | -
Geranyltranstransferase | Geranyl diphosphate + Isopentenyl diphosphate => Farnesyl diphosphate + Diphosphate | cytosol | 2.5.1.10 | MHIAMECG_00059 | -
Octaprenyl pyrophosphate synthase | Farnesyl diphosphate + 5 Isopentenyl diphosphate => All-trans-Octaprenyl diphosphate + 5 Diphosphate | cytosol | 2.5.1.90 | - | -
1,4-dihydroxy-2-naphthoate octaprenyltransferase | 1,4-Dihydroxy-2-naphthoate + All-trans-Octaprenyl diphosphate => 2-Demethylmenaquinone 8 + CO2 + H+ + Diphosphate | cytosol | - | - | -
S-adenosylmethione:2-demethylmenaquinone methyltransferase | 2-Demethylmenaquinone 8 + S-Adenosyl-L-methionine => S-Adenosyl-L-homocysteine + H+ + Menaquinone 8 | cytosol | - | MHIAMECG_00238 or MHIAMECG_03010 | -
Undecaprenyl diphosphate synthase | Farnesyl diphosphate + 8 Isopentenyl diphosphate + H+ => 8 Diphosphate + Undecaprenyl diphosphate | cytosol | 2.5.1.31 | - | -
Isopentenyl-diphosphate D-isomerase | Isopentenyl diphosphate <=> Dimethylallyl diphosphate | cytosol | 5.3.3.2 | MHIAMECG_02884 | -
1-hydroxy-2-methyl-2-(E)-butenyl 4-diphosphate reductase (ipdp) | 1-hydroxy-2-methyl-2-(E)-butenyl 4-diphosphate + H+ + NADH => H2O + Isopentenyl diphosphate + NAD+ | cytosol | 1.17.1.2 | MHIAMECG_00144 or MHIAMECG_02885 | -
Thiazole phosphate synthesis | ATP + L-Cysteine + 1-deoxy-D-xylulose 5-phosphate + L-Tyrosine => 4-Hydroxy-benzyl alcohol + 4-Methyl-5-(2-phosphoethyl)-thiazole + L-Alanine + AMP + CO2 + H2O + H+ + Diphosphate | cytosol | - | MHIAMECG_00267 or MHIAMECG_00299 or (MHIAMECG_00267 and MHIAMECG_00299) | -
Thiamine-phosphate diphosphorylase | 2-Methyl-4-amino-5-hydroxymethylpyrimidine diphosphate + 4-Methyl-5-(2-phosphoethyl)-thiazole + H+ => Diphosphate + Thiamin monophosphate | cytosol | 2.5.1.3 | MHIAMECG_01656 or MHIAMECG_01753 | -
Thiamine-phosphate kinase | ATP + Thiamin monophosphate => ADP + Thiamine diphosphate | cytosol | 2.7.4.16 | MHIAMECG_02030 | -
8-amino-7-oxononanoate synthase | L-Alanine + H+ + Pimeloyl-CoA <=> 8-Amino-7-oxononanoate + CO2 + CoA | cytosol | 2.3.1.47 | MHIAMECG_03591 | -
Adenosylmethionine-8-amino-7-oxononanoate transaminase | 8-Amino-7-oxononanoate + S-Adenosyl-L-methionine <=> S-Adenosyl-4-methylthio-2-oxobutanoate + 7,8-Diaminononanoate | cytosol | 2.6.1.62 | MHIAMECG_01435 or MHIAMECG_03590 | -
Dethiobiotin synthase | ATP + CO2 + 7,8-Diaminononanoate => ADP + Dethiobiotin + 3 H+ + Phosphate | cytosol | 6.3.3.3 | MHIAMECG_03592 | -
Biotin synthase (ala-L producing) | L-Cysteine + Dethiobiotin <=> L-Alanine + Biotin + 2 H+ | cytosol | - | - | -
Biotin synthase | Dethiobiotin + 2 Sulfur <=> Biotin + Hydrogen sulfide | cytosol | 2.8.1.6 | MHIAMECG_00171 | -
Dihydrofolate synthase | ATP + Dihydropteroate + L-Glutamate => ADP + 7,8-Dihydrofolate + H+ + Phosphate | cytosol | 6.3.2.12, 6.3.2.17 | MHIAMECG_00370 | -
Dihydrofolate reductase | 7,8-Dihydrofolate + H+ + NADPH <=> NADP+ + 5,6,7,8-Tetrahydrofolate | cytosol | 1.5.1.3 | MHIAMECG_00888 or MHIAMECG_02545 or MHIAMECG_04122 or MHIAMECG_04172 | -
Glutamyl-tRNA synthetase | ATP + L-Glutamate + TRNA (Glu) => AMP + L-Glutamyl-tRNA(Glu) + Diphosphate | cytosol | 6.1.1.17, 6.1.1.24 | MHIAMECG_03987 | -
Glutamyl-tRNA reductase | L-Glutamyl-tRNA(Glu) + H+ + NADPH => L-Glutamate 1-semialdehyde + NADP+ + TRNA (Glu) | cytosol | 1.2.1.70 | MHIAMECG_00381 | -
Glutamate-1-semialdehyde aminotransferase | L-Glutamate 1-semialdehyde <=> 5-Amino-4-oxopentanoate | cytosol | 5.4.3.8 | MHIAMECG_00376 or MHIAMECG_02282 | -
Porphobilinogen synthase | 2 5-Amino-4-oxopentanoate => 2 H2O + H+ + Porphobilinogen | cytosol | 4.2.1.24 | MHIAMECG_00377 | -
Hydroxymethylbilane synthase | H2O + 4 Porphobilinogen => Hydroxymethylbilane + 4 Ammonium | cytosol | 2.5.1.61, 4.3.1.8 | MHIAMECG_00379 | -
Uroporphyrinogen-III synthase | Hydroxymethylbilane => H2O + Uroporphyrinogen III | cytosol | 4.2.1.75 | MHIAMECG_00378 | -
Uroporphyrinogen decarboxylase (uroporphyrinogen III) | 4 H+ + Uroporphyrinogen III => 4 CO2 + Coproporphyrinogen III | cytosol | 4.1.1.37 | MHIAMECG_01519 | -
Coproporphyrinogen oxidase (O2 required) | Coproporphyrinogen III + 2 H+ + O2 => 2 CO2 + 2 H2O + Protoporphyrinogen IX | cytosol | 1.3.3.3 | MHIAMECG_00179 or MHIAMECG_01490 | -
Protoporphyrinogen oxidase (aerobic) | 1.5 O2 + Protoporphyrinogen IX => 3 H2O + Protoporphyrin | cytosol | 1.3.3.4 | MHIAMECG_00644 or MHIAMECG_01521 | -
GSEALD | L-Glutamate 1-semialdehyde + H2O + NADP+ => L-Glutamate + 2 H+ + NADPH | cytosol | - | - | -
S-adenosylmethione:2-demthylmenaquinole methyltransferase (menaquinone 8) | 2-Demethylmenaquinol 8 + S-Adenosyl-L-methionine => S-Adenosyl-L-homocysteine + H+ + Menaquinol 8 | cytosol | 2.1.1.163 | MHIAMECG_00238 or MHIAMECG_01158 or MHIAMECG_03010 | -
5-amino-6-(5-phosphoribosylamino)uracil reductase | 5-Amino-6-(5'-phosphoribosylamino)uracil + H+ + NADPH => 5-Amino-6-(5'-phosphoribitylamino)uracil + NADP+ | cytosol | 1.1.1.193 | MHIAMECG_02925 | -
Pyrimidine phosphatase | 5-Amino-6-(5'-phosphoribitylamino)uracil + H2O => 4-(1-D-Ribitylamino)-5-aminouracil + Phosphate | cytosol | 3.1.3.-, 3.1.3.104 | MHIAMECG_00216 | -
Riboflavin synthase | 4-(1-D-Ribitylamino)-5-aminouracil + 3,4-dihydroxy-2-butanone 4-phosphate => 6,7-Dimethyl-8-(1-D-ribityl)lumazine + 2 H2O + Phosphate | cytosol | 2.5.1.78, 2.5.1.9 | MHIAMECG_02922 and MHIAMECG_02924 | -
Riboflavin synthase | 2 6,7-Dimethyl-8-(1-D-ribityl)lumazine => 4-(1-D-Ribitylamino)-5-aminouracil + Riboflavin C17H20N4O6 | cytosol | 2.5.1.9 | MHIAMECG_02922 and MHIAMECG_02924 | -
Flavin reductase | H+ + NADPH + Riboflavin C17H20N4O6 => NADP+ + Reduced riboflavin | cytosol | 1.5.1.30, 1.5.1.41 | MHIAMECG_02136 | -
Riboflavin kinase | ATP + Riboflavin C17H20N4O6 => ADP + FMN C17H19N4O9P + H+ | cytosol | 2.7.1.26 | MHIAMECG_02131 or MHIAMECG_02566 | -
FMN adenylyltransferase | ATP + FMN C17H19N4O9P + H+ => FAD + Diphosphate | cytosol | 2.7.7.2 | MHIAMECG_02566 | -
FMN reductase | FMN C17H19N4O9P + H+ + NADH => Reduced FMN + NAD+ | cytosol | 1.5.1.-, 1.5.1.36, 1.5.1.39, 1.5.1.41, 1.5.1.42 | MHIAMECG_00049 | -
FMN reductase | FMN C17H19N4O9P + H+ + NADPH => Reduced FMN + NADP+ | cytosol | 1.5.1.-, 1.5.1.38, 1.5.1.39 | MHIAMECG_01443 or MHIAMECG_02136 | -
Aspartate 1-decarboxylase | L-Aspartate + H+ => Beta-Alanine + CO2 | cytosol | 4.1.1.11, 4.1.1.15 | MHIAMECG_02832 | -
Pantothenate synthase | Beta-Alanine + ATP + (R)-Pantoate => AMP + H+ + (R)-Pantothenate + Diphosphate | cytosol | 6.3.2.1 | MHIAMECG_02833 | -
Pantothenate kinase | ATP + (R)-Pantothenate => D-4'-Phosphopantothenate + ADP + H+ | cytosol | 2.7.1.33 | MHIAMECG_02975 or MHIAMECG_04068 | -
L-aspartate oxidase | L-Aspartate + O2 => Hydrogen peroxide + H+ + Iminoaspartate | cytosol | 1.4.3.16 | MHIAMECG_00298 | -
Quinolinate synthase | Dihydroxyacetone phosphate + Iminoaspartate => 2 H2O + Phosphate + Quinolinate | cytosol | 2.5.1.72 | MHIAMECG_00296 | -
Nicotinate-nucleotide diphosphorylase (carboxylating) | 2 H+ + 5-Phospho-alpha-D-ribose 1-diphosphate + Quinolinate => CO2 + Nicotinate D-ribonucleotide + Diphosphate | cytosol | 2.4.2.19 | MHIAMECG_00297 | -
6-carboxyhexanoate-CoA ligase | ATP + CoA + Pimelate => AMP + Pimeloyl-CoA + Diphosphate | cytosol | 6.2.1.14 | MHIAMECG_03589 | -
Cob I yrinate a c diamide adenosyltransferase 1 | ATP + Cob-I-yrinate-a-c-diamide + H+ <=> Adenosyl-cobyrinate-a-c-diamide + Inorganic triphosphate | cytosol | - | MHIAMECG_01105 | -
Cob I yrinate a c diamide adenosyltransferase 2 | ATP + Cob-I-yrinate-a-c-diamide + H2O => Adenosyl-cobyrinate-a-c-diamide + Phosphate + Diphosphate | cytosol | - | - | -
3,4-Dihydroxy-2-butanone-4-phosphate synthase | D-Ribulose 5-phosphate => 3,4-dihydroxy-2-butanone 4-phosphate + Formate | cytosol | 4.1.99.12 | MHIAMECG_02923 | -
2 3 dihydroxybenzoylserine hydrolase | 2,3-dihydroxybenzoylserine + H2O => 2,3-Dihydroxybenzoate + L-Serine | cytosol | - | - | -
2,3-dihydro-2,3-dihydroxybenzoate dehydrogenase | 2,3-Dihydro-2,3-dihydroxybenzoate + NAD+ <=> 2,3-Dihydroxybenzoate + H+ + NADH | cytosol | 1.3.1.28 | MHIAMECG_01226 or MHIAMECG_02401 | -
2,3-dihydroxybenzoate adenylate synthase | 2,3-Dihydroxybenzoate + ATP + H+ => (2,3-Dihydroxybenzoyl)adenylate + Diphosphate | cytosol | 2.7.7.58 | MHIAMECG_01228 | -
Enterochelin synthase | 3 (2,3-Dihydroxybenzoyl)adenylate + 3 L-seryl-AMP => 6 AMP + Enterochelin + 10 H+ | cytosol | - | - | -
(L-seryl)adenylate synthase | ATP + H+ + L-Serine <=> Diphosphate + L-seryl-AMP | cytosol | - | - | -
FAD reductase | FAD + H+ + NADPH => FADH2 + NADP+ | cytosol | 1.5.1.30, 1.5.1.45 | MHIAMECG_02136 | -
GTP cyclohydrolase I | GTP + H2O => 2-Amino-4-hydroxy-6-(erythro-1,2,3-trihydroxypropyl)dihydropteridine triphosphate + Formate + H+ | cytosol | 3.5.4.16 | MHIAMECG_02875 | -
Dihydroneopterin triphosphate pyrophosphatase | 2-Amino-4-hydroxy-6-(erythro-1,2,3-trihydroxypropyl)dihydropteridine triphosphate + H2O => Dihydroneopterin monophosphate + H+ + Diphosphate | cytosol | 3.6.1.67 | MHIAMECG_01848 or MHIAMECG_02899 | -
Dihydroneopterin monophosphate dephosphorylase | Dihydroneopterin monophosphate + H2O => Dihydroneopterin + Phosphate | cytosol | 3.6.1.- | MHIAMECG_02899 | -
GTP diphosphokinase | ATP + GTP => AMP + Guanosine 3'-diphosphate 5'-triphosphate + H+ | cytosol | 2.7.6.5 | MHIAMECG_00276 | -
Guanosine 3'-diphosphate 5'-triphosphate 3'-diphosphatase | Guanosine 3'-diphosphate 5'-triphosphate + H2O => GTP + Diphosphate | cytosol | 3.1.7.2 | - | -
Hydroxyethylthiazole kinase | 4-Methyl-5-(2-hydroxyethyl)-thiazole + ATP => 4-Methyl-5-(2-phosphoethyl)-thiazole + ADP + H+ | cytosol | 2.7.1.50 | MHIAMECG_01754 or MHIAMECG_04429 | -
Hydroxymethylpyrimidine kinase (ATP) | 4-Amino-5-hydroxymethyl-2-methylpyrimidine + ATP => 4-Amino-2-methyl-5-phosphomethylpyrimidine + ADP + H+ | cytosol | 2.7.1.49 | MHIAMECG_00537 or MHIAMECG_01661 | -
Phosphomethylpyrimidine kinase | 4-Amino-2-methyl-5-phosphomethylpyrimidine + ATP => 2-Methyl-4-amino-5-hydroxymethylpyrimidine diphosphate + ADP | cytosol | 2.7.4.7 | MHIAMECG_00537 or MHIAMECG_01661 or MHIAMECG_02056 | -
2-Methyl-4-amino-5-hydroxymethylpyrimidine diphosphatase | 2-Methyl-4-amino-5-hydroxymethylpyrimidine diphosphate + H2O => 4-Amino-2-methyl-5-phosphomethylpyrimidine + H+ + Phosphate | cytosol | - | MHIAMECG_02326 | -
Isochorismate synthase | Chorismate <=> Isochorismate | cytosol | 5.4.4.2 | MHIAMECG_01227 or MHIAMECG_03864 | -
Isochorismatase | H2O + Isochorismate => 2,3-Dihydro-2,3-dihydroxybenzoate + Pyruvate | cytosol | 3.3.2.1 | MHIAMECG_00695 or MHIAMECG_01229 or MHIAMECG_04143 or MHIAMECG_04361 | -
2-succinyl-5-enolpyruvyl-6-hydroxy-3-cyclohexene-1-carboxylate synthase | 2-Oxoglutarate + H+ + Isochorismate => 2-succinyl-5-enolpyruvyl-6-hydroxy-3-cyclohexene-1-carboxylate + CO2 | cytosol | 2.2.1.9 | - | -
2-succinyl-6-hydroxy-2,4-cyclohexadiene 1-carboxylate synthase | 2-succinyl-5-enolpyruvyl-6-hydroxy-3-cyclohexene-1-carboxylate => 2-Succinyl-6-hydroxy-2,4-cyclohexadiene-1-carboxylate + Pyruvate | cytosol | 4.2.99.20 | MHIAMECG_03862 | -
O-succinylbenzoate-CoA synthase | 2-Succinyl-6-hydroxy-2,4-cyclohexadiene-1-carboxylate => H2O + O-Succinylbenzoate | cytosol | 4.2.1.113 | MHIAMECG_03859 | -
O-succinylbenzoate-CoA ligase | ATP + CoA + O-Succinylbenzoate => AMP + Diphosphate + O-Succinylbenzoyl-CoA | cytosol | 6.2.1.26 | MHIAMECG_03860 | -
Naphthoate synthase | O-Succinylbenzoyl-CoA => CoA + 1,4-Dihydroxy-2-naphthoate | cytosol | 4.1.3.36 | MHIAMECG_03861 | -
Lipoyl-adenylate protein ligase | Lipoyl-AMP => AMP + Lipoate (protein bound) | cytosol | - | MHIAMECG_01530 | -
L threonine kinase | ATP + L-Threonine => ADP + H+ + L-Threonine O-3-phosphate | cytosol | 2.7.1.177 | MHIAMECG_02656 | -
3-methyl-2-oxobutanoate hydroxymethyltransferase | 3-Methyl-2-oxobutanoate + H2O + 5,10-Methylenetetrahydrofolate => 2-Dehydropantoate + 5,6,7,8-Tetrahydrofolate | cytosol | 2.1.2.11 | MHIAMECG_02834 | -
2-dehydropantoate 2-reductase | 2-Dehydropantoate + H+ + NADPH => NADP+ + (R)-Pantoate | cytosol | 1.1.1.169 | MHIAMECG_01129 or MHIAMECG_02337 or MHIAMECG_02725 | -
NAD diphosphatase | H2O + NAD+ => AMP + 2 H+ + NMN | cytosol | 3.6.1.22, 3.6.1.9 | MHIAMECG_00856 | -
Nicotinamide-nucleotide adenylyltransferase | ATP + H+ + NMN => NAD+ + Diphosphate | cytosol | 2.7.7.1, 2.7.7.18 | MHIAMECG_00193 | -
Nicotinamide-nucleotide amidase | H2O + NMN => Ammonium + Nicotinate D-ribonucleotide | cytosol | 3.5.1.42 | MHIAMECG_03280 | -
NAD kinase | ATP + NAD+ => ADP + H+ + NADP+ | cytosol | 2.7.1.23 | MHIAMECG_00512 or MHIAMECG_01650 | -
NAD nucleosidase | H2O + NAD+ => ADPribose + H+ + Nicotinamide | cytosol | 3.2.2.5, 3.2.2.6, 3.5.1.- | - | -
Nicotinamidase | H2O + Nicotinamide => Nicotinate + Ammonium | cytosol | 3.5.1.19 | MHIAMECG_01248 or MHIAMECG_01289 or MHIAMECG_02207 or MHIAMECG_04361 | -
NAD synthase (nh3) | ATP + Deamino-NAD+ + Ammonium => AMP + H+ + NAD+ + Diphosphate | cytosol | 6.3.1.5, 6.3.5.1 | MHIAMECG_03314 | -
Phosphopantothenoylcysteine decarboxylase | N-((R)-4-Phosphopantothenoyl)-L-cysteine + H+ => CO2 + Pantetheine 4'-phosphate | cytosol | 4.1.1.36 | MHIAMECG_02663 | -
Pantetheine-phosphate adenylyltransferase | ATP + H+ + Pantetheine 4'-phosphate => Dephospho-CoA + Diphosphate | cytosol | 2.7.7.3 | MHIAMECG_02734 | -
Dephospho-CoA kinase | ATP + Dephospho-CoA => ADP + CoA + H+ | cytosol | 2.7.1.24 | MHIAMECG_00471 or MHIAMECG_02966 | -
Pyridoxal 5-phosphate phosphatase | H2O + Pyridoxal 5'-phosphate => Phosphate + Pyridoxal | cytosol | 3.1.3.74 | MHIAMECG_00197 or MHIAMECG_00711 or MHIAMECG_01599 or MHIAMECG_02326 | -
Tyrosine lyase | S-Adenosyl-L-methionine + NADPH + L-Tyrosine => P-Cresol + 5'-Deoxyadenosine + Dehydroglycine + H+ + L-Methionine + NADP+ | cytosol | 4.1.99.19 | MHIAMECG_01659 | -
5'-deoxyadenosine nuclosidase | 5'-Deoxyadenosine + H2O => 5'-deoxyribose + Adenine | cytosol | - | - | -
Pyridoxine 5-phosphate phosphatase | H2O + Pyridoxine 5'-phosphate => Phosphate + Pyridoxine | cytosol | 3.1.3.74 | MHIAMECG_01599 | -
Pyridoxine kinase | ATP + Pyridoxine => ADP + H+ + Pyridoxine 5'-phosphate | cytosol | 2.7.1.35 | - | -

Genes: MHIAMECG_02326, MHIAMECG_00247, MHIAMECG_04062, MHIAMECG_04063, MHIAMECG_04064, MHIAMECG_01435, MHIAMECG_03590, MHIAMECG_00238, MHIAMECG_01158, MHIAMECG_03010, MHIAMECG_03591, MHIAMECG_02925, MHIAMECG_02832, MHIAMECG_00298, MHIAMECG_00171, MHIAMECG_04094, MHIAMECG_03589, MHIAMECG_01105, MHIAMECG_00179, MHIAMECG_01490, MHIAMECG_02923, MHIAMECG_03592, MHIAMECG_01226, MHIAMECG_02401, MHIAMECG_01228, MHIAMECG_00888, MHIAMECG_02545, MHIAMECG_04122, MHIAMECG_04172, MHIAMECG_00370, MHIAMECG_00059, MHIAMECG_00144, MHIAMECG_02885, MHIAMECG_02899, MHIAMECG_01848, MHIAMECG_00471, MHIAMECG_02966, MHIAMECG_01129, MHIAMECG_02337, MHIAMECG_02725, MHIAMECG_02578, MHIAMECG_00058, MHIAMECG_02136, MHIAMECG_02566, MHIAMECG_00049, MHIAMECG_01443, MHIAMECG_00376, MHIAMECG_02282, MHIAMECG_00381, MHIAMECG_03987, MHIAMECG_02875, MHIAMECG_00276, MHIAMECG_01754, MHIAMECG_04429, MHIAMECG_00379, MHIAMECG_00537, MHIAMECG_01661, MHIAMECG_01227, MHIAMECG_03864, MHIAMECG_00695, MHIAMECG_01229, MHIAMECG_04143, MHIAMECG_04361, MHIAMECG_02884, MHIAMECG_01530, MHIAMECG_02656, MHIAMECG_00135, MHIAMECG_03986, MHIAMECG_03985, MHIAMECG_02834, MHIAMECG_00856, MHIAMECG_00512, MHIAMECG_01650, MHIAMECG_03314, MHIAMECG_00193, MHIAMECG_03280, MHIAMECG_01248, MHIAMECG_01289, MHIAMECG_02207, MHIAMECG_00297, MHIAMECG_03861, MHIAMECG_02833, MHIAMECG_01599, MHIAMECG_00216, MHIAMECG_02056, MHIAMECG_02975, MHIAMECG_04068, MHIAMECG_00377, MHIAMECG_02663, MHIAMECG_00644, MHIAMECG_01521, MHIAMECG_02734, MHIAMECG_00197, MHIAMECG_00711, MHIAMECG_00296, MHIAMECG_02131, MHIAMECG_02922, MHIAMECG_02924, MHIAMECG_03862, MHIAMECG_03860, MHIAMECG_03859, MHIAMECG_00267, MHIAMECG_00299, MHIAMECG_02030, MHIAMECG_01656, MHIAMECG_01753, MHIAMECG_01659, MHIAMECG_00378, MHIAMECG_01519